NausubeliERTm6 (maureencarey/paradigm): Cofactor and Prosthetic Group Biosynthesis
Organism: an organism or community that the file does not name
31 reactions and 22 genes.
The model file names no subsystems; reactions are grouped by the subsystem or pathway that their identifiers have in BiGG, VMH, KEGG or MetaCyc, so a group may be only a fragment of its pathway.

1. Erythrose 4-phosphate dehydrogenase (E4PD), EC 1.2.1.72
   D-Erythrose 4-phosphate + H2O + Nicotinamide adenine dinucleotide -> 4-Phospho-D-erythronate + 2 H+ + Nicotinamide adenine dinucleotide - reduced  (cytosol)
   Genes: NESG_00076-t26_1-p1

2. Glutamyl-tRNA synthetase (GLUTRS), EC 6.1.1.24, 6.1.1.17
   ATP + L-Glutamate + TRNA (Glu) -> AMP + L-Glutamyl-tRNA(Glu) + Diphosphate  (cytosol)
   Genes: NESG_00700-t26_1-p1

3. Glutathione oxidoreductase (GTHOr), EC 1.8.1.7
   Oxidized glutathione + H+ + Nicotinamide adenine dinucleotide phosphate - reduced -> 2 Reduced glutathione + Nicotinamide adenine dinucleotide phosphate  (cytosol)
   Genes: (NESG_01405-t26_1-p1 and NESG_01642-t26_1-p1) or NESG_01642-t26_1-p1

4. Molybdopterin synthase sulfurylase (MPTSS)
   ATP + H+ + MoaD Protein with carboxylate -> MoaD Protein with bound AMP + Diphosphate  (cytosol)
   Genes: NESG_00301-t26_1-p1

5. MoaD sulfuration (nadh, assumed) (MOADSUx)
   IscS with bound sulfur + MoaD Protein with bound AMP + Nicotinamide adenine dinucleotide - reduced -> AMP + IscS sulfur acceptor protein + MoaD Protein with thiocarboxylate + Nicotinamide adenine dinucleotide  (cytosol)
   Genes: NESG_01615-t26_1-p1

6. ISC Cysteine desulfuration (ICYSDS)
   L-Cysteine + IscS sulfur acceptor protein -> L-Alanine + IscS with bound sulfur  (cytosol)
   Genes: NESG_01615-t26_1-p1

7. 8-amino-7-oxononanoate synthase (AOXSr2), EC 2.3.1.47
   L-Alanine + Pimeloyl-[acyl-carrier protein] -> 8-Amino-7-oxononanoate + Acyl carrier protein + CO2  (cytosol)
   Genes: NESG_00989-t26_1-p1

8. 8-amino-7-oxononanoate synthase (AOXSr), EC 2.3.1.47
   L-Alanine + H+ + Pimeloyl-CoA -> 8-Amino-7-oxononanoate + CO2 + Coenzyme A  (cytosol)
   Genes: NESG_01738-t26_1-p1

9. Alanine transaminase (ALATA_L2)
   L-Alanine + Pyridoxal 5'-phosphate -> Pyridoxamine 5'-phosphate + Pyruvate  (cytosol)
   Genes: NESG_01694-t26_1-p1

10. ISC [2Fe-2S] Synthesis (I2FE2SS)
   Flavin adenine dinucleotide reduced + 2 Fe2+ + 2 IscS with bound sulfur + IscU scaffold protein -> Flavin adenine dinucleotide oxidized + 6 H+ + 2 IscS sulfur acceptor protein + IscU with bound [2Fe-2S] cluster  (cytosol)
   Genes: (NESG_00216-t26_1-p1 and NESG_01615-t26_1-p1) or NESG_00216-t26_1-p1 or NESG_01615-t26_1-p1

11. ISC [2Fe-2S] Synthesis II (I2FE2SS2)
   Flavin adenine dinucleotide reduced + 2 Fe2+ + 2 IscS with bound sulfur + IscU with bound [2Fe-2S] cluster -> Flavin adenine dinucleotide oxidized + 6 H+ + 2 IscS sulfur acceptor protein + IscU with two bound [2Fe-2S] clusters  (cytosol)
   Genes: (NESG_00216-t26_1-p1 and NESG_01615-t26_1-p1) or NESG_00216-t26_1-p1 or NESG_01615-t26_1-p1

12. ISC [4Fe-4S] Reduction (I4FE4SR)
   Flavin adenine dinucleotide reduced + 2 H+ + IscU with two bound [2Fe-2S] clusters -> Flavin adenine dinucleotide oxidized + IscU with bound [4Fe-4S] cluster  (cytosol)
   Genes: NESG_00216-t26_1-p1

13. ISC [4Fe-4S] Transfer (I4FE4ST)
   4 H+ + IscU with bound [4Fe-4S] cluster -> [4Fe-4S] iron-sulfur cluster + IscU scaffold protein  (cytosol)
   Genes: NESG_00216-t26_1-p1

14. ISC [2Fe-2S] regeneration (I2FE2SR)
   [2Fe-1S] desulfurated iron-sulfur cluster + IscS with bound sulfur + IscU scaffold protein -> 4 H+ + IscS sulfur acceptor protein + IscU with bound [2Fe-2S] cluster  (cytosol)
   Genes: (NESG_00216-t26_1-p1 and NESG_01615-t26_1-p1) or NESG_00216-t26_1-p1 or NESG_01615-t26_1-p1

15. ISC [2Fe-2S] Transfer (I2FE2ST)
   4 H+ + IscU with bound [2Fe-2S] cluster -> [2Fe-2S] iron-sulfur cluster + IscU scaffold protein  (cytosol)
   Genes: NESG_00216-t26_1-p1

16. Thiazole phosphate synthesis (THZPSN3)
   ATP + Dehydroglycine + 1-deoxy-D-xylulose 5-phosphate + H+ + IscS with bound sulfur + Nicotinamide adenine dinucleotide phosphate - reduced -> 4-Methyl-5-(2-phosphoethyl)-thiazole + AMP + CO2 + 2 H2O + IscS sulfur acceptor protein + Nicotinamide adenine dinucleotide phosphate + Diphosphate  (cytosol)
   Genes: NESG_00301-t26_1-p1 or NESG_01615-t26_1-p1

17. NAD kinase (NADK), EC 2.7.1.23
   ATP + Nicotinamide adenine dinucleotide -> ADP + H+ + Nicotinamide adenine dinucleotide phosphate  (cytosol)
   Genes: NESG_01647-t26_1-p1

18. Pantothenate synthase (PANTS), EC 6.3.2.1
   Beta-Alanine + ATP + (R)-Pantoate -> AMP + H+ + (R)-Pantothenate + Diphosphate  (cytosol)
   Genes: NESG_00619-t26_1-p1

19. Thiazole phosphate synthesis (THZPSN)
   ATP + L-Cysteine + 1-deoxy-D-xylulose 5-phosphate + L-Tyrosine -> 4-Hydroxy-benzyl alcohol + 4-Methyl-5-(2-phosphoethyl)-thiazole + L-Alanine + AMP + CO2 + H2O + H+ + Diphosphate  (cytosol)
   Genes: NESG_01615-t26_1-p1 or NESG_02281-t26_1-p1

20. Dephospho-CoA kinase (DPCOAK), EC 2.7.1.24
   ATP + Dephospho-CoA -> ADP + Coenzyme A + H+  (cytosol)
   Genes: NESG_00815-t26_1-p1

21. Flavin reductase (FLVR), EC 1.5.1.41, 1.5.1.30
   H+ + Nicotinamide adenine dinucleotide phosphate - reduced + Riboflavin -> Nicotinamide adenine dinucleotide phosphate + Reduced riboflavin  (cytosol)
   Genes: NESG_02292-t26_1-p1

22. FMN reductase (FMNRx2), EC 1.5.1.39, 1.5.1.-, 1.5.1.38
   FMN + H+ + Nicotinamide adenine dinucleotide phosphate - reduced -> Reduced FMN + Nicotinamide adenine dinucleotide phosphate  (cytosol)
   Genes: NESG_02292-t26_1-p1

23. D-alanine transaminase (ALATA_D2)
   D-Alanine + Pyridoxal 5'-phosphate -> Pyridoxamine 5'-phosphate + Pyruvate  (cytosol)
   Genes: NESG_01694-t26_1-p1

24. Dihydrofolate reductase (DHFR), EC 1.5.1.3
   7,8-Dihydrofolate + H+ + Nicotinamide adenine dinucleotide phosphate - reduced -> Nicotinamide adenine dinucleotide phosphate + 5,6,7,8-Tetrahydrofolate  (cytosol)
   Genes: NESG_01149-t26_1-p1 or NESG_01429-t26_1-p1

25. FAD reductase (FADRx2), EC 1.5.1.45, 1.5.1.30
   Flavin adenine dinucleotide oxidized + H+ + Nicotinamide adenine dinucleotide phosphate - reduced -> Flavin adenine dinucleotide reduced + Nicotinamide adenine dinucleotide phosphate  (cytosol)
   Genes: NESG_02292-t26_1-p1

26. Gamma-glutamylcysteine synthetase (GLUCYS), EC 6.3.2.2
   ATP + L-Cysteine + L-Glutamate -> ADP + Gamma-L-Glutamyl-L-cysteine + H+ + Phosphate  (cytosol)
   Genes: NESG_01133-t26_1-p1

27. Geranyltranstransferase (GRTT), EC 2.5.1.10
   Geranyl diphosphate + Isopentenyl diphosphate -> Farnesyl diphosphate + Diphosphate  (cytosol)
   Genes: NESG_02046-t26_1-p1

28. Undecaprenyl diphosphate synthase (UDCPDPS), EC 2.5.1.31
   Farnesyl diphosphate + 8 Isopentenyl diphosphate -> 8 Diphosphate + Undecaprenyl diphosphate  (cytosol)
   Genes: NESG_02046-t26_1-p1

29. 2-Octaprenylphenol hydroxylase (OPHHX)
   2-Octaprenylphenol + 0.5 O2 -> 2-Octaprenyl-6-hydroxyphenol  (cytosol)
   Genes: NESG_01797-t26_1-p1

30. Dihydroneopterin triphosphate pyrophosphatase (DNTPPA), EC 3.6.1.67
   2-Amino-4-hydroxy-6-(erythro-1,2,3-trihydroxypropyl)dihydropteridine triphosphate + H2O -> Dihydroneopterin monophosphate + H+ + Diphosphate  (cytosol)
   Genes: NESG_01614-t26_1-p1 or NESG_01958-t26_1-p1

31. Dihydroneopterin monophosphate dephosphorylase (DNMPPA), EC 3.6.1.-
   Dihydroneopterin monophosphate + H2O -> Dihydroneopterin + Phosphate  (cytosol)
   Genes: NESG_01614-t26_1-p1 or NESG_01958-t26_1-p1

Genes: NESG_00076-t26_1-p1, NESG_00700-t26_1-p1, NESG_01405-t26_1-p1, NESG_01642-t26_1-p1, NESG_00216-t26_1-p1, NESG_01615-t26_1-p1, NESG_00301-t26_1-p1, NESG_01647-t26_1-p1, NESG_00619-t26_1-p1, NESG_02281-t26_1-p1, NESG_00989-t26_1-p1, NESG_01614-t26_1-p1, NESG_01958-t26_1-p1, NESG_00815-t26_1-p1, NESG_02292-t26_1-p1, NESG_02046-t26_1-p1, NESG_01738-t26_1-p1, NESG_01694-t26_1-p1, NESG_01149-t26_1-p1, NESG_01429-t26_1-p1, NESG_01133-t26_1-p1, NESG_01797-t26_1-p1